Cardiolipin Biosynthesis CL(14:1(11Z)/15:1(9Z)/15:1(11Z)/20:0) (PW009886)

Organism: Saccharomyces cerevisiae S288C
Source: YMDB

Reactions of these enzymes among the pathway's metabolites:
1. PA(14:1(11Z)/15:1(9Z)) + Hydrogen Ion + Cytidine triphosphate => Pyrophosphate + CDP-DG(14:1(11Z)/15:1(9Z)); enzyme: Phosphatidate cytidylyltransferase (CDS1), Phosphatidate cytidylyltransferase, mitochondrial (TAM41)
2. CDP-DG(14:1(11Z)/15:1(9Z)) + Glycerol 3-phosphate => PGP(16:0/16:0) + Hydrogen Ion + Cytidine monophosphate; enzyme: CDP-diacylglycerol--glycerol-3-phosphate 3-phosphatidyltransferase (PGS1)
3. PGP(16:0/16:0) + water => phosphate + PG(16:0/16:0); enzyme: Phosphatidylglycerophosphatase GEP4, mitochondrial (GEP4)
4. PG(16:0/16:0) + CDP-DG(15:1(11Z)/20:0) => Cytidine monophosphate + Hydrogen Ion + CL(14:1(11Z)/15:1(9Z)/15:1(11Z)/20:0); enzyme: Cardiolipin synthase (CRD1)
5. CL(14:1(11Z)/15:1(9Z)/15:1(11Z)/20:0) => 1-MLCL(0:0/16:0/16:0/16:0); enzyme: Cld1p (N1P9W4)
6. 2-MLCL(16:0/16:0/16:0/0:0) => CL(14:1(11Z)/15:1(9Z)/15:1(11Z)/20:0); enzyme: Taz1p (N1NWI7)

Proteins:
Probable 1-acyl-sn-glycerol-3-phosphate acyltransferase (SLC1, YDL052C, P33333); Glycerol-3-phosphate O-acyltransferase 1 (GPT1, YBL011W, P32784); Glycerol-3-phosphate O-acyltransferase 2 (GPT2, YKR067W, P36148); Lysophospholipid acyltransferase (ALE1, YOR175C, Q08548); CDP-diacylglycerol--glycerol-3-phosphate 3-phosphatidyltransferase (PGS1, YCL004W, P25578); Phosphatidate cytidylyltransferase (CDS1, YBR029C, P38221); Cardiolipin synthase (CRD1, YDL142C, Q07560); Lipase 5 (TGL5, YOR081C, Q12043); Lipase 4 (TGL4, YKR089C, P36165); Phosphatidylglycerophosphatase GEP4, mitochondrial (GEP4, YHR100C, P38812); Taz1p (N1NWI7); Cld1p (N1P9W4); Mitochondrial distribution and morphology protein 35 (MDM35, YKL053C-A, O60200); Mitochondrial distribution and morphology protein 10 (MDM10, YAL010C, P18409); Maintenance of mitochondrial morphology protein 1 (MMM1, YLL006W, P41800); Mitochondrial distribution and morphology protein 34 (MDM34, YGL219C, P53083); Phosphatidate cytidylyltransferase, mitochondrial (TAM41, YGR046W, P53230); Protein UPS1, mitochondrial (UPS1, YLR193C, Q05776); Lysophosphatidic acid:oleoyl-CoA acyltransferase 1 (LOA1, YPR139C, Q06508); Mitochondrial distribution and morphology protein 12 (MDM12, YOL009C, Q92328)

Metabolites:
Coenzyme A; Glycerol 3-phosphate; Pyrophosphate; LPA(16:0/0:0); Cytidine triphosphate; Palmityl-CoA; Dihydroxyacetone phosphate; Cytidine monophosphate; NADPH; NADP; hexadec-2-enoyl-CoA; palmitoyl-CoA; hydron; water; phosphate; PA(16:0/16:1(9Z)); CL(14:1(11Z)/15:1(9Z)/15:1(11Z)/20:0); 1-MLCL(0:0/16:0/16:0/16:0); 2-MLCL(16:0/16:0/16:0/0:0); CDP-DG(14:1(11Z)/15:1(9Z)); CDP-DG(15:1(11Z)/20:0); PA(14:1(11Z)/15:1(9Z)); PGP(16:0/16:0); PG(16:0/16:0); Glycerone phosphate